Pathway: Biosynthesis of amino acids - Flavobacterium sangjuense
KEGG pathway fsn01230
Organism: Flavobacterium sangjuense (Prokaryotes > Bacteria > Bacteroidota > Flavobacterium)
Derived from the reference map by orthology, which does not show that the pathway is active here.
Class: Pathway map

This map presents a modular architecture of the biosynthesis pathways of twenty amino acids, which may be viewed as consisting of the core part and its extensions. The core part is the KEGG module for conversion of three-carbon compounds from glyceraldehyde-3P to pyruvate, together with the pathways around serine and glycine. This KEGG module is the most conserved one in the KEGG MODULE database and is found in almost all the completely sequenced genomes. The extensions are the pathways containing the reaction modules RM001, RM033, RM032, and RM002 for biosynthesis of branched-chain amino acids (left) and basic amino acids (bottom), and the pathways for biosynthesis of histidine and aromatic amino acids (top right). It is interesting to note that the so-called essential amino acids that cannot be synthesized in human and other organisms generally appear in these extensions. Furthermore, the bottom extension of basic amino acids appears to be most divergent containing multiple pathways for lysine biosynthesis and multiple gene sets for arginine biosynthesis.

## Valine/isoleucine biosynthesis, pyruvate => valine / 2-oxobutanoate => isoleucine (module M00019, complete in this genome)
1. Pyruvate => (S)-2-Acetolactate. (S)-2-Acetolactate + CO2 <=> 2 Pyruvate (R00226, EC 2.2.1.6). Catalysed by acetolactate synthase I/II/III large subunit: ilvB (GS03_02669); acetolactate synthase I/III small subunit: ilvH (GS03_02668).
2. (S)-2-Acetolactate <=> 3-Hydroxy-3-methyl-2-oxobutanoic acid (R05071, EC 1.1.1.86). Catalysed by ketol-acid reductoisomerase: ilvC (GS03_02667).
3. 3-Hydroxy-3-methyl-2-oxobutanoic acid => (R)-2,3-Dihydroxy-3-methylbutanoate. (R)-2,3-Dihydroxy-3-methylbutanoate + NADP+ <=> 3-Hydroxy-3-methyl-2-oxobutanoic acid + NADPH + H+ (R04440, EC 1.1.1.86). Catalysed by ketol-acid reductoisomerase: ilvC.
* Alternative to steps 2-3: (S)-2-Acetolactate => (R)-2,3-Dihydroxy-3-methylbutanoate. (R)-2,3-Dihydroxy-3-methylbutanoate + NADP+ <=> (S)-2-Acetolactate + NADPH + H+ (R04439, EC 1.1.1.86). Catalysed by ketol-acid reductoisomerase: ilvC.
4. (R)-2,3-Dihydroxy-3-methylbutanoate => 3-Methyl-2-oxobutanoic acid. (R)-2,3-Dihydroxy-3-methylbutanoate <=> 3-Methyl-2-oxobutanoic acid + H2O (R04441, EC 4.2.1.9). Catalysed by dihydroxy-acid dehydratase: ilvD (GS03_02670).
5. 3-Methyl-2-oxobutanoic acid <=> L-Valine. L-Valine + 2-Oxoglutarate <=> 3-Methyl-2-oxobutanoic acid + L-Glutamate (R01214, EC 2.6.1.42). Catalysed by branched-chain amino acid aminotransferase: dat (GS03_00022), ilvK_1 (GS03_00111), ilvK_2 (GS03_01705), ilvE (GS03_02671).
6. New starting compound: 2-Oxobutanoate => (S)-2-Aceto-2-hydroxybutanoate. Pyruvate + 2-Oxobutanoate <=> (S)-2-Aceto-2-hydroxybutanoate + CO2 (R08648, EC 2.2.1.6). Catalysed by acetolactate synthase I/II/III large subunit: ilvB; acetolactate synthase I/III small subunit: ilvH.
7. (S)-2-Aceto-2-hydroxybutanoate <=> (R)-3-Hydroxy-3-methyl-2-oxopentanoate (R05069, EC 1.1.1.86). Catalysed by ketol-acid reductoisomerase: ilvC.
8. (R)-3-Hydroxy-3-methyl-2-oxopentanoate => (R)-2,3-Dihydroxy-3-methylpentanoate. (R)-2,3-Dihydroxy-3-methylpentanoate + NADP+ <=> (R)-3-Hydroxy-3-methyl-2-oxopentanoate + NADPH + H+ (R05068, EC 1.1.1.86). Catalysed by ketol-acid reductoisomerase: ilvC.
9. (R)-2,3-Dihydroxy-3-methylpentanoate => (S)-3-Methyl-2-oxopentanoic acid. (R)-2,3-Dihydroxy-3-methylpentanoate <=> (S)-3-Methyl-2-oxopentanoic acid + H2O (R05070, EC 4.2.1.9). Catalysed by dihydroxy-acid dehydratase: ilvD.
10. (S)-3-Methyl-2-oxopentanoic acid <=> L-Isoleucine. L-Isoleucine + 2-Oxoglutarate <=> (S)-3-Methyl-2-oxopentanoic acid + L-Glutamate (R02199, EC 2.6.1.42). Catalysed by branched-chain amino acid aminotransferase: dat, ilvK_1, ilvK_2, ilvE.

## Lysine biosynthesis, DAP aminotransferase pathway, aspartate => lysine (module M00527, complete in this genome)
1. L-Aspartate => 4-Phospho-L-aspartate. ATP + L-Aspartate <=> ADP + 4-Phospho-L-aspartate (R00480, EC 2.7.2.4). Catalysed by aspartate kinase: lysC (GS03_00400); bifunctional aspartokinase / homoserine dehydrogenase 1: thrA_2 (GS03_02228).
2. 4-Phospho-L-aspartate => L-Aspartate 4-semialdehyde. L-Aspartate 4-semialdehyde + Orthophosphate + NADP+ <=> 4-Phospho-L-aspartate + NADPH + H+ (R02291, EC 1.2.1.11). Catalysed by aspartate-semialdehyde dehydrogenase: asd (GS03_00424).
3. L-Aspartate 4-semialdehyde => (2S,4S)-4-Hydroxy-2,3,4,5-tetrahydrodipicolinate. L-Aspartate 4-semialdehyde + Pyruvate <=> (2S,4S)-4-Hydroxy-2,3,4,5-tetrahydrodipicolinate + H2O (R10147, EC 4.3.3.7). Catalysed by 4-hydroxy-tetrahydrodipicolinate synthase: dapA (GS03_01911).
4. (2S,4S)-4-Hydroxy-2,3,4,5-tetrahydrodipicolinate => 2,3,4,5-Tetrahydrodipicolinate. 2,3,4,5-Tetrahydrodipicolinate + NAD+ + H2O <=> (2S,4S)-4-Hydroxy-2,3,4,5-tetrahydrodipicolinate + NADH + H+ (R04198, EC 1.17.1.8). Catalysed by 4-hydroxy-tetrahydrodipicolinate reductase: dapB (GS03_01677). Alternatively: 2,3,4,5-Tetrahydrodipicolinate + NADP+ + H2O <=> (2S,4S)-4-Hydroxy-2,3,4,5-tetrahydrodipicolinate + NADPH + H+ (R04199, EC 1.17.1.8). Catalysed by 4-hydroxy-tetrahydrodipicolinate reductase: dapB.
5. 2,3,4,5-Tetrahydrodipicolinate => LL-2,6-Diaminoheptanedioate. LL-2,6-Diaminoheptanedioate + 2-Oxoglutarate <=> 2,3,4,5-Tetrahydrodipicolinate + L-Glutamate + H2O (R07613, EC 2.6.1.83). Catalysed by LL-diaminopimelate aminotransferase: dapL (GS03_01040).
6. LL-2,6-Diaminoheptanedioate <=> meso-2,6-Diaminoheptanedioate (R02735, EC 5.1.1.7). Catalysed by diaminopimelate epimerase: dapF (GS03_00041).
7. meso-2,6-Diaminoheptanedioate => L-Lysine. meso-2,6-Diaminoheptanedioate <=> L-Lysine + CO2 (R00451, EC 4.1.1.20). Catalysed by diaminopimelate decarboxylase: lysA_1 (GS03_01242), lysA_2 (GS03_02437).

## Histidine biosynthesis, PRPP => histidine (module M00026, complete in this genome)
1. 5-Phospho-alpha-D-ribose 1-diphosphate => 1-(5-Phospho-D-ribosyl)-ATP. 1-(5-Phospho-D-ribosyl)-ATP + Diphosphate <=> ATP + 5-Phospho-alpha-D-ribose 1-diphosphate (R01071, EC 2.4.2.17). Catalysed by ATP phosphoribosyltransferase: hisG (GS03_00699).
2. 1-(5-Phospho-D-ribosyl)-ATP => Phosphoribosyl-AMP. 1-(5-Phospho-D-ribosyl)-ATP + H2O <=> Phosphoribosyl-AMP + Diphosphate (R04035, EC 3.6.1.31). Catalysed by phosphoribosyl-AMP cyclohydrolase / phosphoribosyl-ATP pyrophosphohydrolase: hisI (GS03_00692).
3. Phosphoribosyl-AMP => 5-(5-Phospho-D-ribosylaminoformimino)-1-(5-phosphoribosyl)-imidazole-4-carboxamide. Phosphoribosyl-AMP + H2O <=> 5-(5-Phospho-D-ribosylaminoformimino)-1-(5-phosphoribosyl)-imidazole-4-carboxamide (R04037, EC 3.5.4.19). Catalysed by phosphoribosyl-AMP cyclohydrolase / phosphoribosyl-ATP pyrophosphohydrolase: hisI.
4. 5-(5-Phospho-D-ribosylaminoformimino)-1-(5-phosphoribosyl)-imidazole-4-carboxamide <=> N-(5'-Phospho-D-1'-ribulosylformimino)-5-amino-1-(5''-phospho-D-ribosyl)-4-imidazolecarboxamide (R04640, EC 5.3.1.16). Catalysed by phosphoribosylformimino-5-aminoimidazole carboxamide ribotide isomerase: hisA (GS03_00694).
5. N-(5'-Phospho-D-1'-ribulosylformimino)-5-amino-1-(5''-phospho-D-ribosyl)-4-imidazolecarboxamide => D-erythro-1-(Imidazol-4-yl)glycerol 3-phosphate. N-(5'-Phospho-D-1'-ribulosylformimino)-5-amino-1-(5''-phospho-D-ribosyl)-4-imidazolecarboxamide + L-Glutamine <=> D-erythro-1-(Imidazol-4-yl)glycerol 3-phosphate + 1-(5'-Phosphoribosyl)-5-amino-4-imidazolecarboxamide + L-Glutamate (R04558, EC 4.3.2.10). Catalysed by imidazole glycerol-phosphate synthase subunit HisF: hisF (GS03_00693); imidazole glycerol-phosphate synthase subunit HisH: hisH (GS03_00695).
6. D-erythro-1-(Imidazol-4-yl)glycerol 3-phosphate => 3-(Imidazol-4-yl)-2-oxopropyl phosphate. D-erythro-1-(Imidazol-4-yl)glycerol 3-phosphate <=> 3-(Imidazol-4-yl)-2-oxopropyl phosphate + H2O (R03457, EC 4.2.1.19). Catalysed by imidazoleglycerol-phosphate dehydratase / histidinol-phosphatase: hisB (GS03_00696).
7. 3-(Imidazol-4-yl)-2-oxopropyl phosphate => L-Histidinol phosphate. L-Histidinol phosphate + 2-Oxoglutarate <=> 3-(Imidazol-4-yl)-2-oxopropyl phosphate + L-Glutamate (R03243, EC 2.6.1.9). Catalysed by histidinol-phosphate aminotransferase: hisC_1 (GS03_00697), hisC_2 (GS03_02192).
8. L-Histidinol phosphate => L-Histidinol. L-Histidinol phosphate + H2O <=> L-Histidinol + Orthophosphate (R03013, EC 3.1.3.15). Catalysed by imidazoleglycerol-phosphate dehydratase / histidinol-phosphatase: hisB.
9. L-Histidinol => L-Histidinal. L-Histidinol + NAD+ <=> L-Histidinal + NADH + H+ (R03012, EC 1.1.1.23). Catalysed by histidinol dehydrogenase: hisD (GS03_00698).
10. L-Histidinal => L-Histidine. L-Histidinal + H2O + NAD+ <=> L-Histidine + NADH + H+ (R01163, EC 1.1.1.23). Catalysed by histidinol dehydrogenase: hisD.

## Tryptophan biosynthesis, chorismate => tryptophan (module M00023, complete in this genome)
1. Chorismate => Anthranilate. Chorismate + Ammonia <=> Anthranilate + Pyruvate + H2O (R00985, EC 4.1.3.27). Catalysed by anthranilate synthase component I: trpE (GS03_01737); anthranilate synthase component II: pabA (GS03_01736). Alternatively: Chorismate + L-Glutamine <=> Anthranilate + Pyruvate + L-Glutamate (R00986, EC 4.1.3.27). Catalysed by anthranilate synthase component I: trpE; anthranilate synthase component II: pabA.
2. Anthranilate => N-(5-Phospho-D-ribosyl)anthranilate. N-(5-Phospho-D-ribosyl)anthranilate + Diphosphate <=> Anthranilate + 5-Phospho-alpha-D-ribose 1-diphosphate (R01073, EC 2.4.2.18). Catalysed by anthranilate phosphoribosyltransferase: trpD2 (GS03_01735).
3. N-(5-Phospho-D-ribosyl)anthranilate <=> 1-(2-Carboxyphenylamino)-1-deoxy-D-ribulose 5-phosphate (R03509, EC 5.3.1.24). Catalysed by phosphoribosylanthranilate isomerase: trpF (GS03_01733).
4. 1-(2-Carboxyphenylamino)-1-deoxy-D-ribulose 5-phosphate => Indoleglycerol phosphate. 1-(2-Carboxyphenylamino)-1-deoxy-D-ribulose 5-phosphate <=> Indoleglycerol phosphate + CO2 + H2O (R03508, EC 4.1.1.48). Catalysed by indole-3-glycerol phosphate synthase: GS03_01734.
5. Indoleglycerol phosphate => L-Tryptophan. L-Serine + Indoleglycerol phosphate <=> L-Tryptophan + D-Glyceraldehyde 3-phosphate + H2O (R02722, EC 4.2.1.20). Catalysed by tryptophan synthase alpha chain: trpA (GS03_01731); tryptophan synthase beta chain: trpB (GS03_01732).

## Glycolysis, core module involving three-carbon compounds (module M00002, complete in this genome)
1. Glycerone phosphate <=> D-Glyceraldehyde 3-phosphate. D-Glyceraldehyde 3-phosphate <=> Glycerone phosphate (R01015, EC 5.3.1.1). Catalysed by triosephosphate isomerase (TIM): tpiA (GS03_01289).
2. D-Glyceraldehyde 3-phosphate <=> 3-Phospho-D-glyceroyl phosphate. D-Glyceraldehyde 3-phosphate + Orthophosphate + NAD+ <=> 3-Phospho-D-glyceroyl phosphate + NADH + H+ (R01061, EC 1.2.1.12). Catalysed by glyceraldehyde 3-phosphate dehydrogenase (phosphorylating): gap2 (GS03_00043), gapA (GS03_01752), gap (GS03_02492).
3. 3-Phospho-D-glyceroyl phosphate <=> 3-Phospho-D-glycerate. ATP + 3-Phospho-D-glycerate <=> ADP + 3-Phospho-D-glyceroyl phosphate (R01512, EC 2.7.2.3). Catalysed by phosphoglycerate kinase: pgk (GS03_00571).
4. 3-Phospho-D-glycerate <=> 2-Phospho-D-glycerate. 2-Phospho-D-glycerate <=> 3-Phospho-D-glycerate (R01518, EC 5.4.2.12). Catalysed by 2,3-bisphosphoglycerate-independent phosphoglycerate mutase: gpmI (GS03_00231).
5. 2-Phospho-D-glycerate <=> Phosphoenolpyruvate. 2-Phospho-D-glycerate <=> Phosphoenolpyruvate + H2O (R00658, EC 4.2.1.11). Catalysed by enolase 1/2/3: eno (GS03_01216).
6. Phosphoenolpyruvate => Pyruvate. ATP + Pyruvate <=> ADP + Phosphoenolpyruvate (R00200, EC 2.7.1.40). Catalysed by pyruvate kinase: pyk (GS03_00487).

## Threonine biosynthesis, aspartate => homoserine => threonine (module M00018, complete in this genome)
1. L-Aspartate => 4-Phospho-L-aspartate. Reaction R00480 (lysC, thrA_2), as in step 1 of module M00527.
2. 4-Phospho-L-aspartate => L-Aspartate 4-semialdehyde. Reaction R02291 (asd), as in step 2 of module M00527.
3. L-Aspartate 4-semialdehyde => L-Homoserine. L-Homoserine + NAD+ <=> L-Aspartate 4-semialdehyde + NADH + H+ (R01773, EC 1.1.1.3). Catalysed by homoserine dehydrogenase: thrA_1 (GS03_01031); bifunctional aspartokinase / homoserine dehydrogenase 1: thrA_2. Alternatively: L-Homoserine + NADP+ <=> L-Aspartate 4-semialdehyde + NADPH + H+ (R01775, EC 1.1.1.3). Catalysed by homoserine dehydrogenase: thrA_1; bifunctional aspartokinase / homoserine dehydrogenase 1: thrA_2.
4. L-Homoserine => O-Phospho-L-homoserine. ATP + L-Homoserine <=> ADP + O-Phospho-L-homoserine (R01771, EC 2.7.1.39). Catalysed by homoserine kinase: thrB (GS03_02229).
5. O-Phospho-L-homoserine => L-Threonine. O-Phospho-L-homoserine + H2O <=> L-Threonine + Orthophosphate (R01466, EC 4.2.3.1). Catalysed by threonine synthase: thrC (GS03_02230).

## Pentose phosphate pathway, non-oxidative phase, fructose-6P => ribose-5P (module M00007, complete in this genome)
1. D-Fructose 6-phosphate + D-Glyceraldehyde 3-phosphate <=> D-Erythrose 4-phosphate + D-Xylulose 5-phosphate (R01067, EC 2.2.1.1). Catalysed by transketolase: tktB (GS03_02513), dxs_5 (GS03_02515).
2. D-Erythrose 4-phosphate + D-Fructose 6-phosphate <=> Sedoheptulose 7-phosphate + D-Glyceraldehyde 3-phosphate. Sedoheptulose 7-phosphate + D-Glyceraldehyde 3-phosphate <=> D-Erythrose 4-phosphate + D-Fructose 6-phosphate (R08575, EC 2.2.1.2). Catalysed by transaldolase: tal (GS03_02094).
3. Sedoheptulose 7-phosphate + D-Glyceraldehyde 3-phosphate <=> D-Ribose 5-phosphate + D-Xylulose 5-phosphate (R01641, EC 2.2.1.1). Catalysed by transketolase: tktB, dxs_5.
4. D-Xylulose 5-phosphate <=> D-Ribulose 5-phosphate. D-Ribulose 5-phosphate <=> D-Xylulose 5-phosphate (R01529, EC 5.1.3.1). Catalysed by ribulose-phosphate 3-epimerase: rpe (GS03_00194).
5. D-Ribulose 5-phosphate <=> D-Ribose 5-phosphate. D-Ribose 5-phosphate <=> D-Ribulose 5-phosphate (R01056, EC 5.3.1.6). Catalysed by ribose 5-phosphate isomerase B: rpiB (GS03_00593).

## Citrate cycle, first carbon oxidation, oxaloacetate => 2-oxoglutarate (module M00010, complete in this genome)
1. Oxaloacetate + Acetyl-CoA => Citrate. Citrate + CoA <=> Acetyl-CoA + H2O + Oxaloacetate (R00351, EC 2.3.3.1). Catalysed by citrate synthase: gltA2 (GS03_01445).
2. Citrate => Isocitrate. Citrate <=> cis-Aconitate + H2O (R01325, EC 4.2.1.3). Catalysed by aconitate hydratase A / 2-methylisocitrate dehydratase: acn (GS03_00045). Then: Isocitrate <=> cis-Aconitate + H2O (R01900, EC 4.2.1.3). Catalysed by aconitate hydratase A / 2-methylisocitrate dehydratase: acn. Alternatively: Citrate <=> Isocitrate (R01324, EC 4.2.1.3). Catalysed by aconitate hydratase A / 2-methylisocitrate dehydratase: acn.
3. Isocitrate => 2-Oxoglutarate. Isocitrate + NADP+ <=> Oxalosuccinate + NADPH + H+ (R01899, EC 1.1.1.42). Catalysed by isocitrate dehydrogenase: icd (GS03_02624). Then: Oxalosuccinate <=> 2-Oxoglutarate + CO2 (R00268, EC 1.1.1.42). Catalysed by isocitrate dehydrogenase: icd. Alternatively: Isocitrate + NADP+ <=> 2-Oxoglutarate + CO2 + NADPH + H+ (R00267, EC 1.1.1.42). Catalysed by isocitrate dehydrogenase: icd.

## Proline biosynthesis, glutamate => proline (module M00015, complete in this genome)
1. L-Glutamate => L-Glutamyl 5-phosphate. ATP + L-Glutamate <=> ADP + L-Glutamyl 5-phosphate (R00239, EC 2.7.2.11). Catalysed by glutamate 5-kinase: proB (GS03_02234).
2. L-Glutamyl 5-phosphate => L-Glutamate 5-semialdehyde. L-Glutamate 5-semialdehyde + Orthophosphate + NADP+ <=> L-Glutamyl 5-phosphate + NADPH + H+ (R03313, EC 1.2.1.41). Catalysed by glutamate-5-semialdehyde dehydrogenase: proA (GS03_02233).
3. L-Glutamate 5-semialdehyde => (S)-1-Pyrroline-5-carboxylate. L-Glutamate 5-semialdehyde <=> (S)-1-Pyrroline-5-carboxylate + H2O (R03314). Non-enzymatic.
4. (S)-1-Pyrroline-5-carboxylate => L-Proline. L-Proline + NADP+ <=> (S)-1-Pyrroline-5-carboxylate + NADPH + H+ (R01251, EC 1.5.1.2). Catalysed by pyrroline-5-carboxylate reductase: proC (GS03_01226).

## Cysteine biosynthesis, serine => cysteine (module M00021, complete in this genome)
1. L-Serine => O-Acetyl-L-serine. L-Serine + Acetyl-CoA <=> O-Acetyl-L-serine + CoA (R00586, EC 2.3.1.30). Catalysed by serine O-acetyltransferase: lpxD_1 (GS03_01110), glmU_2 (GS03_01400).
2. O-Acetyl-L-serine + Hydrogen sulfide => L-Cysteine. O-Acetyl-L-serine + Hydrogen sulfide <=> L-Cysteine + Acetate (R00897, EC 2.5.1.47). Catalysed by cysteine synthase: cysK (GS03_01111).

## Lysine biosynthesis, succinyl-DAP pathway, aspartate => lysine (module M00016, partly present)
1. L-Aspartate => 4-Phospho-L-aspartate. Reaction R00480 (lysC, thrA_2), as in step 1 of module M00527.
2. 4-Phospho-L-aspartate => L-Aspartate 4-semialdehyde. Reaction R02291 (asd), as in step 2 of module M00527.
3. L-Aspartate 4-semialdehyde => (2S,4S)-4-Hydroxy-2,3,4,5-tetrahydrodipicolinate. Reaction R10147 (dapA), as in step 3 of module M00527.
4. (2S,4S)-4-Hydroxy-2,3,4,5-tetrahydrodipicolinate => 2,3,4,5-Tetrahydrodipicolinate. Reaction R04198 (dapB), as in step 4 of module M00527. Alternatively: Reaction R04199 (dapB), as in step 4 of module M00527.
5. 2,3,4,5-Tetrahydrodipicolinate => N-Succinyl-2-L-amino-6-oxoheptanedioate. Succinyl-CoA + 2,3,4,5-Tetrahydrodipicolinate + H2O <=> CoA + N-Succinyl-2-L-amino-6-oxoheptanedioate (R04365, EC 2.3.1.117). Catalysed by 2,3,4,5-tetrahydropyridine-2,6-dicarboxylate N-succinyltransferase: dapD (GS03_01525).
6. N-Succinyl-2-L-amino-6-oxoheptanedioate => N-Succinyl-LL-2,6-diaminoheptanedioate. N-Succinyl-LL-2,6-diaminoheptanedioate + 2-Oxoglutarate <=> N-Succinyl-2-L-amino-6-oxoheptanedioate + L-Glutamate (R04475, EC 2.6.1.17). Catalysed by acetylornithine/N-succinyldiaminopimelate aminotransferase: argD (GS03_01300), lysJ (GS03_02346).
7. N-Succinyl-LL-2,6-diaminoheptanedioate => LL-2,6-Diaminoheptanedioate. Reaction R02734. No gene is listed for this step.
8. LL-2,6-Diaminoheptanedioate => meso-2,6-Diaminoheptanedioate. Reaction R02735 (dapF), as in step 6 of module M00527.
9. meso-2,6-Diaminoheptanedioate => L-Lysine. Reaction R00451 (lysA_1, lysA_2), as in step 7 of module M00527.

## Methionine biosynthesis, aspartate => homoserine => methionine (module M00017, partly present)
1. L-Aspartate => 4-Phospho-L-aspartate. Reaction R00480 (lysC, thrA_2), as in step 1 of module M00527.
2. 4-Phospho-L-aspartate => L-Aspartate 4-semialdehyde. Reaction R02291 (asd), as in step 2 of module M00527.
3. L-Aspartate 4-semialdehyde => L-Homoserine. Reaction R01773 (thrA_1, thrA_2), as in step 3 of module M00018. Alternatively: Reaction R01775 (thrA_1, thrA_2), as in step 3 of module M00018.
4. L-Homoserine => O-Succinyl-L-homoserine. Reaction R01777. No gene is listed for this step.
5. O-Succinyl-L-homoserine => L-Cystathionine. O-Succinyl-L-homoserine + L-Cysteine <=> L-Cystathionine + Succinate (R03260, EC 2.5.1.48). Catalysed by cystathionine gamma-synthase: GS03_01028.
6. From the product of step 3: L-Homoserine => O-Phospho-L-homoserine. Reaction R01771 (thrB), as in step 4 of module M00018.
7. O-Phospho-L-homoserine => L-Cystathionine. Reaction R13363. No gene is listed for this step.
8. L-Cystathionine => L-Homocysteine. L-Cystathionine + H2O <=> L-Homocysteine + Ammonia + Pyruvate (R01286, EC 4.4.1.13). Catalysed by cysteine-S-conjugate beta-lyase: metC (GS03_00547), metB (GS03_01027).
9. L-Homocysteine => L-Methionine. 5-Methyltetrahydrofolate + L-Homocysteine <=> Tetrahydrofolate + L-Methionine (R00946, EC 2.1.1.13). Catalysed by 5-methyltetrahydrofolate--homocysteine methyltransferase: metH_1 (GS03_01032), metH_2 (GS03_01033).

## Arginine biosynthesis, glutamate => acetylcitrulline => arginine (module M00845, partly present)
1. L-Glutamate => N-Acetyl-L-glutamate. Reaction R00259. No gene is listed for this step.
2. N-Acetyl-L-glutamate => N-Acetyl-L-glutamate 5-phosphate. ATP + N-Acetyl-L-glutamate <=> ADP + N-Acetyl-L-glutamate 5-phosphate (R02649, EC 2.7.2.8). Catalysed by acetylglutamate kinase: argB (GS03_02348).
3. N-Acetyl-L-glutamate 5-phosphate => N-Acetyl-L-glutamate 5-semialdehyde. N-Acetyl-L-glutamate 5-semialdehyde + Orthophosphate + NADP+ <=> N-Acetyl-L-glutamate 5-phosphate + NADPH + H+ (R03443, EC 1.2.1.38). Catalysed by N-acetyl-gamma-glutamyl-phosphate reductase: argC (GS03_02345).
4. N-Acetyl-L-glutamate 5-semialdehyde => N-Acetylornithine. N-Acetylornithine + 2-Oxoglutarate <=> N-Acetyl-L-glutamate 5-semialdehyde + L-Glutamate (R02283, EC 2.6.1.11). Catalysed by acetylornithine/N-succinyldiaminopimelate aminotransferase: argD, lysJ.
5. N-Acetylornithine + Carbamoyl phosphate => N-Acetyl-L-citrulline. Reaction R07245. No gene is listed for this step.
6. N-Acetyl-L-citrulline => L-Citrulline. N-Acetyl-L-citrulline + H2O <=> Acetate + L-Citrulline (R09107, EC 3.5.1.16). Catalysed by acetylornithine deacetylase: argE (GS03_02349).
7. L-Citrulline + L-Aspartate => N-(L-Arginino)succinate. ATP + L-Citrulline + L-Aspartate <=> AMP + Diphosphate + N-(L-Arginino)succinate (R01954, EC 6.3.4.5). Catalysed by argininosuccinate synthase: argG (GS03_02344).
8. N-(L-Arginino)succinate => L-Arginine + Fumarate. N-(L-Arginino)succinate <=> Fumarate + L-Arginine (R01086, EC 4.3.2.1). Catalysed by argininosuccinate lyase: argH (GS03_02350).

## Shikimate pathway, phosphoenolpyruvate + erythrose-4P => chorismate (module M00022, partly present)
1. Phosphoenolpyruvate + D-Erythrose 4-phosphate => 2-Dehydro-3-deoxy-D-arabino-heptonate 7-phosphate. Reaction R01826. No gene is listed for this step.
2. 2-Dehydro-3-deoxy-D-arabino-heptonate 7-phosphate => 3-Dehydroquinate. 2-Dehydro-3-deoxy-D-arabino-heptonate 7-phosphate <=> 3-Dehydroquinate + Orthophosphate (R03083, EC 4.2.3.4). Catalysed by 3-dehydroquinate synthase: aroB (GS03_02262).
3. 3-Dehydroquinate => 3-Dehydroshikimate. 3-Dehydroquinate <=> 3-Dehydroshikimate + H2O (R03084, EC 4.2.1.10). Catalysed by 3-dehydroquinate dehydratase II: aroQ (GS03_00009).
4. 3-Dehydroshikimate => Shikimate. Reaction R02413. No gene is listed for this step.
5. Shikimate => Shikimate 3-phosphate. ATP + Shikimate <=> ADP + Shikimate 3-phosphate (R02412, EC 2.7.1.71). Catalysed by shikimate kinase: aroK (GS03_02523).
6. Shikimate 3-phosphate => 5-O-(1-Carboxyvinyl)-3-phosphoshikimate. Phosphoenolpyruvate + Shikimate 3-phosphate <=> Orthophosphate + 5-O-(1-Carboxyvinyl)-3-phosphoshikimate (R03460, EC 2.5.1.19). Catalysed by 3-phosphoshikimate 1-carboxyvinyltransferase: aroA (GS03_01050).
7. 5-O-(1-Carboxyvinyl)-3-phosphoshikimate => Chorismate. 5-O-(1-Carboxyvinyl)-3-phosphoshikimate <=> Chorismate + Orthophosphate (R01714, EC 4.2.3.5). Catalysed by chorismate synthase: aroC (GS03_02121).

## Phenylalanine biosynthesis, chorismate => phenylpyruvate => phenylalanine (module M00024, partly present)
1. Chorismate <=> Prephenate (R01715, EC 5.4.99.5). Catalysed by chorismate mutase: kdsA_1 (GS03_01042).
2. Prephenate => Phenylpyruvate. Prephenate <=> Phenylpyruvate + H2O + CO2 (R01373, EC 4.2.1.51). Catalysed by prephenate dehydratase: pheA (GS03_01039).
3. Phenylpyruvate => L-Phenylalanine. L-Phenylalanine + 2-Oxoglutarate <=> Phenylpyruvate + L-Glutamate (R00694, EC 2.6.1.1, 2.6.1.9). Catalysed by aspartate aminotransferase: GS03_00242, aspC (GS03_01987); histidinol-phosphate aminotransferase: hisC_1, hisC_2.

## Tyrosine biosynthesis, chorismate => HPP => tyrosine (module M00025, partly present)
1. Chorismate => Prephenate. Reaction R01715 (kdsA_1), as in step 1 of module M00024.
2. Prephenate => 3-(4-Hydroxyphenyl)pyruvate. Prephenate + NAD+ <=> 3-(4-Hydroxyphenyl)pyruvate + CO2 + NADH + H+ (R01728, EC 1.3.1.12). Catalysed by prephenate dehydrogenase: tyrC (GS03_01041).
3. 3-(4-Hydroxyphenyl)pyruvate => L-Tyrosine. L-Tyrosine + 2-Oxoglutarate <=> 3-(4-Hydroxyphenyl)pyruvate + L-Glutamate (R00734, EC 2.6.1.1, 2.6.1.9). Catalysed by aspartate aminotransferase: GS03_00242, aspC; histidinol-phosphate aminotransferase: hisC_1, hisC_2.

## Isoleucine biosynthesis, pyruvate => 2-oxobutanoate (module M00535, partly present)
1. Pyruvate => (R)-2-Methylmalate. Reaction R07399. No gene is listed for this step.
2. (R)-2-Methylmalate => 2-Methylmaleate. (R)-2-Methylmalate <=> 2-Methylmaleate + H2O (R03896, EC 4.2.1.35). Catalysed by 3-isopropylmalate/(R)-2-methylmalate dehydratase large subunit: leuC1 (GS03_00144); 3-isopropylmalate/(R)-2-methylmalate dehydratase small subunit: leuD1 (GS03_00143).
3. 2-Methylmaleate => D-erythro-3-Methylmalate. 2-Methylmaleate + H2O <=> D-erythro-3-Methylmalate (R03898, EC 4.2.1.35). Catalysed by 3-isopropylmalate/(R)-2-methylmalate dehydratase large subunit: leuC1; 3-isopropylmalate/(R)-2-methylmalate dehydratase small subunit: leuD1.
4. D-erythro-3-Methylmalate => 2-Oxobutanoate. 2-Oxobutanoate + CO2 + NADH + H+ <=> D-erythro-3-Methylmalate + NAD+ (R00994, EC 1.1.1.85). Catalysed by 3-isopropylmalate dehydrogenase: leuB (GS03_00142).

## Serine biosynthesis, glycerate-3P => serine (module M00020, partly present)
1. 3-Phospho-D-glycerate <=> 3-Phosphonooxypyruvate. 3-Phospho-D-glycerate + NAD+ <=> 3-Phosphonooxypyruvate + NADH + H+ (R01513, EC 1.1.1.95). Catalysed by D-3-phosphoglycerate dehydrogenase / 2-oxoglutarate reductase: GS03_00748, GS03_01812.
2. 3-Phosphonooxypyruvate <=> O-Phospho-L-serine. O-Phospho-L-serine + 2-Oxoglutarate <=> 3-Phosphonooxypyruvate + L-Glutamate (R04173, EC 2.6.1.52). Catalysed by phosphoserine aminotransferase: serC (GS03_01813).
3. O-Phospho-L-serine => L-Serine. Reaction R00582. No gene is listed for this step.

## Formaldehyde assimilation, ribulose monophosphate pathway (module M00345, partly present)
1. D-Ribulose 5-phosphate + Formaldehyde <=> D-arabino-Hex-3-ulose 6-phosphate. Reaction R05338. No gene is listed for this step.
2. D-arabino-Hex-3-ulose 6-phosphate <=> D-Fructose 6-phosphate. Reaction R05339. No gene is listed for this step.
3. D-Fructose 6-phosphate <=> D-Fructose 1,6-bisphosphate. ATP + D-Fructose 6-phosphate <=> ADP + D-Fructose 1,6-bisphosphate (R00756, EC 2.7.1.11). Catalysed by 6-phosphofructokinase 1: pfkA (GS03_01751).
4. D-Fructose 1,6-bisphosphate <=> D-Glyceraldehyde 3-phosphate. D-Fructose 1,6-bisphosphate <=> Glycerone phosphate + D-Glyceraldehyde 3-phosphate (R01068, EC 4.1.2.13). Catalysed by fructose-bisphosphate aldolase, class II: fbaA (GS03_00998).

## Further reactions
* L-Threonine => 2-Oxobutanoate. L-Threonine <=> 2-Oxobutanoate + Ammonia (R00996, EC 4.3.1.19). Catalysed by threonine dehydratase: ilvA (GS03_02666).
* L-Methionine => S-Adenosyl-L-methionine. Orthophosphate + Diphosphate + S-Adenosyl-L-methionine <=> ATP + L-Methionine + H2O (R00177, EC 2.5.1.6). Catalysed by S-adenosylmethionine synthetase: metK (GS03_01026).
* S-Adenosyl-L-methionine <=> S-Adenosyl-L-homocysteine (R10404, EC 2.1.1.-). Catalysed by putative AdoMet-dependent methyltransferase: GS03_00340.
* N-Acetylornithine => L-Ornithine. N-Acetylornithine + H2O <=> Acetate + L-Ornithine (R00669, EC 3.5.1.16). Catalysed by acetylornithine deacetylase: argE.
* L-Arogenate => L-Phenylalanine. L-Arogenate <=> L-Phenylalanine + H2O + CO2 (R00691, EC 4.2.1.51). Catalysed by prephenate dehydratase: pheA.
* L-Serine + L-Homocysteine => L-Cystathionine. L-Serine + L-Homocysteine <=> L-Cystathionine + H2O (R01290, EC 4.2.1.22). Catalysed by cystathionine beta-synthase: cbs_1 (GS03_00090), cbs_2 (GS03_02195).
* D-Ribose 5-phosphate => 5-Phospho-alpha-D-ribose 1-diphosphate. ATP + D-Ribose 5-phosphate <=> AMP + 5-Phospho-alpha-D-ribose 1-diphosphate (R01049, EC 2.7.6.1). Catalysed by ribose-phosphate pyrophosphokinase: prs (GS03_00814).
* 3-Methyl-2-oxobutanoic acid => alpha-Isopropylmalate. alpha-Isopropylmalate + CoA <=> Acetyl-CoA + 3-Methyl-2-oxobutanoic acid + H2O (R01213, EC 2.3.3.13). Catalysed by 2-isopropylmalate synthase: leuA (GS03_00145).
* alpha-Isopropylmalate => (2R,3S)-3-Isopropylmalate. (2R,3S)-3-Isopropylmalate <=> alpha-Isopropylmalate (R10170, EC 4.2.1.33). Catalysed by 3-isopropylmalate/(R)-2-methylmalate dehydratase large subunit: leuC1; 3-isopropylmalate/(R)-2-methylmalate dehydratase small subunit: leuD1.
* (2R,3S)-3-Isopropylmalate => 4-Methyl-2-oxopentanoate. (2R,3S)-3-Isopropylmalate + NAD+ <=> 4-Methyl-2-oxopentanoate + CO2 + NADH + H+ (R10052, EC 1.1.1.85). Catalysed by 3-isopropylmalate dehydrogenase: leuB.
* L-Aspartate <=> Oxaloacetate. L-Aspartate + 2-Oxoglutarate <=> Oxaloacetate + L-Glutamate (R00355, EC 2.6.1.1). Catalysed by aspartate aminotransferase: GS03_00242, aspC.
* L-Aspartate => L-Asparagine. ATP + L-Aspartate + L-Glutamine + H2O <=> AMP + Diphosphate + L-Asparagine + L-Glutamate (R00578, EC 6.3.5.4). Catalysed by asparagine synthase (glutamine-hydrolysing): asnB_1 (GS03_01332), asnB_2 (GS03_01663).
* L-Glutamate => L-Glutamine. ATP + L-Glutamate + Ammonia <=> ADP + Orthophosphate + L-Glutamine (R00253, EC 6.3.1.2). Catalysed by glutamine synthetase: glnII (GS03_01273), glnA (GS03_01274).
* L-Glutamine => L-Glutamate. 2 L-Glutamate + NADP+ <=> L-Glutamine + 2-Oxoglutarate + NADPH + H+ (R00114, EC 1.4.1.13). Catalysed by glutamate synthase (NADPH) large chain: gltB (GS03_01244); glutamate synthase (NADPH) small chain: gltD_2 (GS03_01243).
* L-Threonine <=> Glycine. L-Threonine <=> Glycine + Acetaldehyde (R00751, EC 4.1.2.48). Catalysed by threonine aldolase: ltaA (GS03_02197).
* Glycine <=> L-Serine. 5,10-Methylenetetrahydrofolate + Glycine + H2O <=> Tetrahydrofolate + L-Serine (R00945, EC 2.1.2.1). Catalysed by glycine hydroxymethyltransferase: glyA (GS03_02186).
* L-Serine => Pyruvate. L-Serine <=> Pyruvate + Ammonia (R00220, EC 4.3.1.17, 4.3.1.19). Catalysed by L-serine dehydratase: sdaA (GS03_02056); threonine dehydratase: ilvA.
* (S)-1-Pyrroline-5-carboxylate => L-Proline. L-Proline + NAD+ <=> (S)-1-Pyrroline-5-carboxylate + NADH + H+ (R01248, EC 1.5.1.2). Catalysed by pyrroline-5-carboxylate reductase: proC.
* O-Phospho-L-serine => L-Cysteine. O-Phospho-L-serine + Hydrogen sulfide <=> L-Cysteine + Orthophosphate (R07274, EC 2.5.1.47). Catalysed by cysteine synthase: cysK.
* L-Histidinol => L-Histidine. L-Histidinol + 2 NAD+ + H2O <=> L-Histidine + 2 NADH + 2 H+ (R01158, EC 1.1.1.23). Catalysed by histidinol dehydrogenase: hisD.
* L-Leucine <=> 4-Methyl-2-oxopentanoate. L-Leucine + 2-Oxoglutarate <=> 4-Methyl-2-oxopentanoate + L-Glutamate (R01090, EC 2.6.1.42). Catalysed by branched-chain amino acid aminotransferase: dat, ilvK_1, ilvK_2, ilvE.

## Modules complete in this genome
* Lysine biosynthesis, DAP aminotransferase pathway, aspartate => lysine (M00527)
* Valine/isoleucine biosynthesis, pyruvate => valine / 2-oxobutanoate => isoleucine (M00019)
* Cysteine biosynthesis, serine => cysteine (M00021)
* Tryptophan biosynthesis, chorismate => tryptophan (M00023)
* Histidine biosynthesis, PRPP => histidine (M00026)
* Citrate cycle, first carbon oxidation, oxaloacetate => 2-oxoglutarate (M00010)
* Glycolysis, core module involving three-carbon compounds (M00002)
* PRPP biosynthesis, ribose-5P => PRPP (M00005)
* Pentose phosphate pathway, non-oxidative phase, fructose-6P => ribose-5P (M00007)
* Proline biosynthesis, glutamate => proline (M00015)
* Threonine biosynthesis, aspartate => homoserine => threonine (M00018)
* Isoleucine biosynthesis, threonine => 2-oxobutanoate => isoleucine (M00570)
* Leucine biosynthesis, 2-oxoisovalerate => 2-oxoisocaproate (M00432)
